Tryptophan metabolism in Acinetobacter lwoffii NIPH 478
Subsystem of AGORA2 Acinetobacter lwoffii NIPH 478, a genome-scale metabolic model of Acinetobacter lwoffii NIPH 478, version 2.01. It holds 15 reactions and 32 genes.

1. 5-Hydroxy-L-Tryptophan Decarboxy-Lyase (5HLTDL), EC 4.1.1.28
   5-hydroxy-L-tryptophan + H+ -> CO2 + Serotonin  (cytosol)
   Genes: WP_005108270.1 or F923_RS12800
   MetaNetX MNXR95078

2. 5-Hydroxykynurenamine Decarboxy-Lyase (5HXKYNDCL), EC 4.1.1.28
   5-hydroxykynurenine + H+ -> 5-Hydroxykynurenamine + CO2  (cytosol)
   Genes: WP_005108270.1 or F923_RS12800
   MetaNetX MNXR279

3. Acetyl Coenzyme A C-Acetyltransferase (ACACT1r), EC 2.3.1.9
   2 Acetyl-CoA <-> Acetoacetyl-CoA + CoA  (cytosol)
   Genes: (F923_RS01310 or F923_RS09725 or F923_RS01280 or F923_RS04045 or F923_RS04935 or F923_RS11585) or (F923_RS04045 or F923_RS01280 or F923_RS05340 or F923_RS09725 or F923_RS11585 or F923_RS04935 or F923_RS04965 or WP_005106130.1 or F923_RS01310)
   Rhea 21039; KEGG R00238; MetaNetX MNXR95194

4. anthranilate synthase (ANS), EC 4.1.3.27
   chorismate + L-glutamine -> anthranilate + L-glutamate + H+ + Pyruvate  (cytosol)
   Genes: 1217668.3.1577_2.peg or 1217668.3.2291_1.peg
   MetaNetX MNXR32743

5. anthranilate phosphoribosyltransferase (ANPRT), EC 2.4.2.18
   anthranilate + 5-Phospho-alpha-D-ribose 1-diphosphate -> Diphosphate + N-(5-Phospho-D-ribosyl)anthranilate  (cytosol)
   Genes: 1217668.3.1578_5.peg
   MetaNetX MNXR68365

6. phosphoribosylanthranilate isomerase (PRAI), EC 5.3.1.24
   N-(5-Phospho-D-ribosyl)anthranilate <-> 1-(2-Carboxyphenylamino)-1-deoxy-D-ribulose 5-phosphate  (cytosol)
   Genes: 1217668.3.2022_6.peg
   MetaNetX MNXR4422

7. indole-3-glycerol-phosphate synthase (IGPS), EC 4.1.1.48
   1-(2-Carboxyphenylamino)-1-deoxy-D-ribulose 5-phosphate + H+ -> C-(3-Indolyl)-glycerol 3-phosphate + CO2 + H2O  (cytosol)
   Genes: 1217668.3.1579_9.peg
   MetaNetX MNXR3091

8. tryptophan synthase (indoleglycerol phosphate) (TRPS1), EC 4.2.1.20
   C-(3-Indolyl)-glycerol 3-phosphate + L-serine -> Glyceraldehyde 3-phosphate + H2O + L-tryptophan  (cytosol)
   Genes: 1217668.3.2021_11.peg or 1217668.3.213_10.peg
   MetaNetX MNXR7565

9. (1S,2R)-1-C-(indol-3-yl)glycerol 3-phosphate (TRPS3r), EC 4.2.1.20
   C-(3-Indolyl)-glycerol 3-phosphate <-> Glyceraldehyde 3-phosphate + Indole  (cytosol)
   Genes: (F923_RS01085 and F923_RS10120) or F923_RS09295
   MetaNetX MNXR9546

10. tryptophan synthase (indole) (TRPS2), EC 4.2.1.122, 4.2.1.20
   Indole + L-serine -> H2O + L-tryptophan  (cytosol)
   Genes: (F923_RS01085 and F923_RS10120) or F923_RS09295

11. L-Tryptophan Decarboxy-Lyase (LTDCL), EC 4.1.1.28
   H+ + L-tryptophan -> CO2 + Tryptamine  (cytosol)
   Genes: WP_005108270.1 or F923_RS12800
   Rhea 30342; KEGG R00685; MetaNetX MNXR101250

12. anthranilate synthase 2 (ANS2), EC 4.1.3.27
   chorismate + Ammonium -> anthranilate + H2O + H+ + Pyruvate  (cytosol)
   Genes: (F923_RS11470 and F923_RS07905) or (F923_RS06215 or WP_005107135.1)
   MetaNetX MNXR81688

13. 5-(2-Formylethyl)-4,6-dihydroxypicolinate: NADP+ Oxidoreductase (FEDHPNTOR)
   5-(beta-Formylethyl)-4,6-dihydroxypicolinate + H2O + NADP+ <-> 5-(beta-Carboxyethyl)-4,6-dihydroxypicolinate + 2 H+ + NADPH  (cytosol)
   Genes: F923_RS10830 or asd [WP_004647391.1]

14. 5-(2-Formylethyl)-4,6-dihydroxypicolinate: NAD+ Oxidoreductase (FEDHPOR)
   5-(beta-Formylethyl)-4,6-dihydroxypicolinate + H2O + NAD+ <-> 5-(beta-Carboxyethyl)-4,6-dihydroxypicolinate + 2 H+ + NADH  (cytosol)
   Genes: F923_RS10830 or asd [WP_004647391.1]

15. Catalase (HMR_4227), EC 1.11.1.6
   2 3-hydroxyanthranilate + 4 O2 -> Cinnavalininate + 2 Hydrogen peroxide + 4 H+ + 2 superoxide  (cytosol)
   Genes: WP_005107980.1 or F923_RS12210 or F923_RS10940 or F923_RS06170 or F923_RS08970
   KEGG R02670

Genes: WP_005108270.1, F923_RS12800, F923_RS01310, F923_RS09725, F923_RS01280, F923_RS04045, F923_RS04935, F923_RS11585, F923_RS05340, F923_RS04965, WP_005106130.1, 1217668.3.1578_5.peg, 1217668.3.1577_2.peg, 1217668.3.2291_1.peg, F923_RS11470, F923_RS07905, F923_RS06215, WP_005107135.1, F923_RS10830, asd, WP_005107980.1, F923_RS12210, F923_RS10940, F923_RS06170, F923_RS08970, 1217668.3.1579_9.peg, 1217668.3.2022_6.peg, 1217668.3.2021_11.peg, 1217668.3.213_10.peg, F923_RS01085, F923_RS10120, F923_RS09295